One subsystem of IAI1 (PaulineGHG/aucomana), a genome-scale metabolic model of an organism or community that the file does not name: 11 reactions and 23 genes.

reaction | equation | compartment | EC | gene rule | PMID
putative enolase/dehydratase | 2-phospho-D-glycerate <=> H2O + phosphoenolpyruvate | cytosol | - | (ECIAI1_4169) or (ECIAI1_2887) or (ECIAI1_1631) | -
pyruvate kinase I | H+ + phosphoenolpyruvate + ADP => pyruvate + ATP | cytosol | - | (ECIAI1_1728) or (ECIAI1_1927) | -
phosphoenolpyruvate synthase | H2O + ATP + pyruvate <=> 2 H+ + phosphate + phosphoenolpyruvate + AMP | cytosol | - | ECIAI1_1756 | -
phosphoglyceromutase 1 | 2-phospho-D-glycerate <=> 3-phospho-D-glycerate | cytosol | - | (ECIAI1_3785) or (ECIAI1_0723) or (ECIAI1_4620) | -
phosphoglycerate kinase | 3-phospho-D-glycerate + ATP <=> 3-phospho-D-glyceroyl phosphate + ADP | cytosol | - | ECIAI1_3046 | -
glyceraldehyde-3-phosphate dehydrogenase C | D-glyceraldehyde 3-phosphate + phosphate + NAD+ <=> H+ + 3-phospho-D-glyceroyl phosphate + NADH | cytosol | - | (ECIAI1_1843) or (ECIAI1_1411) | -
phosphoglyceromutase 1 | 2-phospho-D-glycerate <=> 3-phospho-D-glycerate | cytosol | - | (ECIAI1_0723) or (ECIAI1_4620) or (ECIAI1_3785) | -
6-phosphofructokinase II | ATP + β-D-fructofuranose 6-phosphate => H+ + ADP + β-D-fructose 1,6-bisphosphate | cytosol | - | (ECIAI1_1781) or (ECIAI1_4121) | -
fructose-bisphosphate aldolase class I | β-D-fructose 1,6-bisphosphate <=> glycerone phosphate + D-glyceraldehyde 3-phosphate | cytosol | - | (ECIAI1_2171) or (ECIAI1_3045) or (ECIAI1_2170) or (ECIAI1_1836) | -
triosephosphate isomerase | D-glyceraldehyde 3-phosphate <=> glycerone phosphate | cytosol | - | ECIAI1_4124 | -
fructose-1,6-bisphosphatase I | β-D-fructose 1,6-bisphosphate + H2O => β-D-fructofuranose 6-phosphate + phosphate | cytosol | - | (ECIAI1_3055) or (ECIAI1_0734) or (ECIAI1_4464) or (ECIAI1_4130) | -

Subsystem: glycolysis II (from fructose 6-phosphate)